Citric Acid Cycle in an organism or community that the file does not name
Subsystem of E_limosum (behzadk/ParaGEM), a genome-scale metabolic model of an organism or community that the file does not name. It holds 8 reactions and 7 genes.
The model file names no subsystems; reactions are grouped by the subsystem or pathway that their identifiers have in BiGG, VMH, KEGG or MetaCyc, so a group may be only a fragment of its pathway.

1. Citrate synthase (CS), EC 2.3.3.3
   Acetyl-CoA + H2O + Oxaloacetate => Citrate + CoA + H+  (cytosol)
   Genes: DSM20543_00090 or DSM20543_03736

2. Aconitase (ACONT), EC 4.2.1.3
   Citrate <=> Isocitrate  (cytosol)
   Genes: DSM20543_03737

3. Aconitase (half-reaction B, Isocitrate hydro-lyase) (ACONTb), EC 4.2.1.3
   Cis-Aconitate + H2O <=> Isocitrate  (cytosol)
   Genes: DSM20543_03737

4. Aconitase (half-reaction A, Citrate hydro-lyase) (ACONTa), EC 4.2.1.3
   Citrate <=> Cis-Aconitate + H2O  (cytosol)
   Genes: DSM20543_03737

5. Fumarase (FUM), EC 4.2.1.2
   Fumarate + H2O <=> L-Malate  (cytosol)
   Genes: DSM20543_00326 and DSM20543_00327

6. Ferredoxin oxidoreductase (OOR2)
   2-Oxoglutarate + CoA + Ferredoxin (oxidized form 4:2) => CO2 + H+ + Succinyl-CoA + Ferredoxin (reduced form 4:2)  (cytosol)
   Genes: DSM20543_00598 and DSM20543_00599

7. Succinyl-CoA synthetase (ADP-forming) (SUCOAS), EC 6.2.1.5
   ATP + CoA + Succinate <=> ADP + Phosphate + Succinyl-CoA  (cytosol)

8. Fumarate reductase (FRD2)
   Fumarate + Menaquinol 8 => Menaquinone 8 + Succinate  (cytosol)